One subsystem of NT5011 (franciscozorrilla/melanie_screen_GEMs), a genome-scale metabolic model of an organism or community that the file does not name: 15 reactions and 14 genes.
The model file names no subsystems; reactions are grouped by the subsystem or pathway that their identifiers have in BiGG, VMH, KEGG or MetaCyc, so a group may be only a fragment of its pathway.

1. Acetolactate synthase, EC 2.2.1.6
   H+ + 2 Pyruvate → (S)-2-Acetolactate + CO2  (cytosol)
   Genes: NZ_LR027880_1_1764 or NZ_LR027880_1_2871 or NZ_LR027880_1_781 or NZ_LR027880_1_918 or NZ_LR027880_1_919 or (NZ_LR027880_1_1764 and NZ_LR027880_1_781) or (NZ_LR027880_1_2871 and NZ_LR027880_1_919) or (NZ_LR027880_1_781 and NZ_LR027880_1_919)

2. Ketol-acid reductoisomerase (2,3-dihydroxy-3-methylbutanoate), EC 1.1.1.86
   (R)-2,3-Dihydroxy-3-methylbutanoate + Nicotinamide adenine dinucleotide phosphate ⇌ (S)-2-Acetolactate + H+ + Nicotinamide adenine dinucleotide phosphate - reduced  (cytosol)
   Genes: NZ_LR027880_1_1765

3. Dihydroxy-acid dehydratase (2,3-dihydroxy-3-methylbutanoate), EC 4.2.1.9
   (R)-2,3-Dihydroxy-3-methylbutanoate → 3-Methyl-2-oxobutanoate + H2O  (cytosol)
   Genes: NZ_LR027880_1_2872 or NZ_LR027880_1_3682

4. 2-isopropylmalate synthase, EC 2.3.3.13
   3-Methyl-2-oxobutanoate + Acetyl-CoA + H2O → 3-Carboxy-3-hydroxy-4-methylpentanoate + Coenzyme A + H+  (cytosol)
   Genes: NZ_LR027880_1_352

5. 2-isopropylmalate hydratase, EC 4.2.1.33
   2-Isopropylmaleate + H2O ⇌ 3-Carboxy-3-hydroxy-4-methylpentanoate  (cytosol)
   Genes: NZ_LR027880_1_1769 and NZ_LR027880_1_1770

6. Valine transaminase, EC 2.6.1.6
   2-Oxoglutarate + L-Valine ⇌ 3-Methyl-2-oxobutanoate + L-Glutamate  (cytosol)
   Genes: NZ_LR027880_1_858

7. Isoleucine transaminase, EC 2.6.1.42
   2-Oxoglutarate + L-Isoleucine ⇌ (S)-3-Methyl-2-oxopentanoate + L-Glutamate  (cytosol)
   Genes: NZ_LR027880_1_858

8. Leucine transaminase, EC 2.6.1.67
   2-Oxoglutarate + L-Leucine ⇌ 4-Methyl-2-oxopentanoate + L-Glutamate  (cytosol)
   Genes: NZ_LR027880_1_858

9. 3-isopropylmalate dehydrogenase, EC 1.1.1.85
   3-Carboxy-2-hydroxy-4-methylpentanoate + Nicotinamide adenine dinucleotide → 3-Carboxy-4-methyl-2-oxopentanoate + H+ + Nicotinamide adenine dinucleotide - reduced  (cytosol)
   Genes: NZ_LR027880_1_2873

10. 2-Oxo-4-methyl-3-carboxypentanoate decarboxylation, EC 1.1.1.85
   3-Carboxy-4-methyl-2-oxopentanoate + H+ → 4-Methyl-2-oxopentanoate + CO2  (cytosol)
   Genes: NZ_LR027880_1_2873 (can also be spontaneous)

11. 3-isopropylmalate dehydratase, EC 4.2.1.33
   3-Carboxy-2-hydroxy-4-methylpentanoate ⇌ 2-Isopropylmaleate + H2O  (cytosol)
   Genes: NZ_LR027880_1_1769 and NZ_LR027880_1_1770

12. L-threonine deaminase, EC 4.3.1.19
   L-Threonine → 2-Oxobutanoate + Ammonium  (cytosol)
   Genes: NZ_LR027880_1_3033

13. 2-aceto-2-hydroxybutanoate synthase, EC 2.2.1.6
   2-Oxobutanoate + H+ + Pyruvate → (S)-2-Aceto-2-hydroxybutanoate + CO2  (cytosol)
   Genes: NZ_LR027880_1_1764 or NZ_LR027880_1_2871 or NZ_LR027880_1_781 or NZ_LR027880_1_918 or NZ_LR027880_1_919 or (NZ_LR027880_1_1764 and NZ_LR027880_1_2871) or (NZ_LR027880_1_1764 and NZ_LR027880_1_781) or (NZ_LR027880_1_2871 and NZ_LR027880_1_919) or (NZ_LR027880_1_781 and NZ_LR027880_1_919)

14. Ketol-acid reductoisomerase (2-Acetolactate), EC 1.1.1.86
   (S)-2-Aceto-2-hydroxybutanoate + H+ + Nicotinamide adenine dinucleotide phosphate - reduced ⇌ (R)-2,3-Dihydroxy-3-methylpentanoate + Nicotinamide adenine dinucleotide phosphate  (cytosol)
   Genes: NZ_LR027880_1_1765

15. Dihydroxy-acid dehydratase (2,3-dihydroxy-3-methylpentanoate), EC 4.2.1.9
   (R)-2,3-Dihydroxy-3-methylpentanoate → (S)-3-Methyl-2-oxopentanoate + H2O  (cytosol)
   Genes: NZ_LR027880_1_2872 or NZ_LR027880_1_3682

Genes: NZ_LR027880_1_1764, NZ_LR027880_1_2871, NZ_LR027880_1_781, NZ_LR027880_1_918, NZ_LR027880_1_919, NZ_LR027880_1_2872, NZ_LR027880_1_3682, NZ_LR027880_1_858, NZ_LR027880_1_2873, NZ_LR027880_1_1769, NZ_LR027880_1_1770, NZ_LR027880_1_352, NZ_LR027880_1_1765, NZ_LR027880_1_3033

Subsystem: Valine, leucine, and isoleucine metabolism